Pantothenate and CoA biosynthesis in Moorella thermoacetica (strain ATCC 39073)
Subsystem of Path2Models BMID000000141240, a genome-scale metabolic model of Moorella thermoacetica (strain ATCC 39073). It holds 22 reactions and 30 genes.
The model assigns no subsystems; reactions are grouped by the KEGG pathway of their KEGG reaction, so a group may be only a fragment of its pathway. Arrows are two-way because the pipeline did not curate directions.

1. pyruvate:pyruvate acetaldehydetransferase (decarboxylating) (MNXR392_i), EC 2.2.1.6, 4.1.3.18
   H(+) + 2 pyruvate ⇌ CO(2) + 2-acetyllactate  (intracellular)
   Genes: Moth_2256 or Moth_2257 or Moth_2258 or MetaCyc_GH0A_2337_MONOMER or MetaCyc_GH0A_2338_MONOMER or MetaCyc_GH0A_2339_MONOMER
   KEGG R00006, R00226

2. 2,3-Dihydroxy-3-methylbutanoate:NADP+ oxidoreductase (isomerizing) (MNXR3145_i), EC 1.1.1.86
   H(+) + 2-acetyllactate + NADPH ⇌ NADP(+) + 2,3-dihydroxy-3-methylbutanoate  (intracellular)
   Genes: Moth_1350 or MetaCyc_GH0A_1406_MONOMER
   KEGG R03051, R04439

3. 2,3-Dihydroxy-3-methylbutanoate hydro-lyase (MNXR1535_i), EC 4.2.1.9
   2,3-dihydroxy-3-methylbutanoate ⇌ H2O + 3-methyl-2-oxobutanoate  (intracellular)
   Genes: Moth_2259 or MetaCyc_GH0A_2340_MONOMER
   KEGG R01209, R04441

4. L-Valine:2-oxoglutarate aminotransferase (MNXR32586_i), EC 2.6.1.42, 2.6.1.6
   3-methyl-2-oxobutanoate + L-glutamate ⇌ L-valine zwitterion + 2-oxoglutarate  (intracellular)
   Genes: Moth_2260 or MetaCyc_GH0A_2341_MONOMER
   KEGG R01214

5. 5,10-Methylenetetrahydrofolate:3-methyl-2-oxobutanoate hydroxymethyltransferase (MNXR3626_i), EC 2.1.2.11
   (6R)-5,10-methylenetetrahydrofolate + H2O + 3-methyl-2-oxobutanoate ⇌ (6S)-5,6,7,8-tetrahydrofolate + 2-dehydropantoate  (intracellular)
   Genes: Moth_0121 or MetaCyc_GH0A_131_MONOMER
   KEGG R01226

6. (R)-Pantoate:NADP+ 2-oxidoreductase (MNXR1788_i), EC 1.1.1.169
   H(+) + NADPH + 2-dehydropantoate ⇌ NADP(+) + (R)-pantoate  (intracellular)
   KEGG R02472

7. 5,6-Dihydrouracil:NADP+ oxidoreductase (MNXR1810_i), EC 1.3.1.1, 1.3.1.2
   H(+) + uracil + NADPH ⇌ NADP(+) + 5,6-dihydrouracil  (intracellular)
   KEGG R00978

8. 5,6-Dihydrouracil amidohydrolase (MNXR1580_i), EC 3.5.2.2
   H2O + 5,6-dihydrouracil ⇌ H(+) + N-carbamoyl-beta-alaninate  (intracellular)
   Genes: Moth_1997 or MetaCyc_GH0A_1029_MONOMER or MetaCyc_GH0A_2073_MONOMER
   KEGG R02269

9. N-Carbamoyl-beta-alanine amidohydrolase (MNXR5290_i), EC 3.5.1.6
   2 H(+) + H2O + N-carbamoyl-beta-alaninate ⇌ CO(2) + beta-alanine zwitterion + NH4(+)  (intracellular)
   KEGG R00905

10. (R)-Pantoate:beta-alanine ligase (AMP-forming) (MNXR4088_i), EC 6.3.2.1
   H(+) + diphosphate(3-) + AMP + (R)-pantothenate ⇌ beta-alanine zwitterion + ATP + (R)-pantoate  (intracellular)
   Genes: Moth_0141 or MetaCyc_GH0A_152_MONOMER
   KEGG R02473

11. L-aspartate 1-carboxy-lyase (beta-alanine-forming) (MNXR855_i), EC 4.1.1.11, 4.1.1.15
   H(+) + L-aspartate(1-) ⇌ CO(2) + beta-alanine zwitterion  (intracellular)
   Genes: Moth_0142 or MetaCyc_GH0A_153_MONOMER
   KEGG R00489

12. Pantothenate amidohydrolase (MNXR6078_i), EC 3.5.1.22
   H2O + (R)-pantothenate ⇌ beta-alanine zwitterion + (R)-pantoate  (intracellular)
   Genes: Moth_0141
   KEGG R02474

13. N-[(R)-4'-Phosphopantothenoyl]-L-cysteine carboxy-lyase (MNXR4382_i), EC 4.1.1.36
   H(+) + N-[(R)-4-phosphonatopantothenoyl]-L-cysteinate ⇌ CO(2) + D-pantetheine 4'-phosphate  (intracellular)
   Genes: Moth_0893 or MetaCyc_GH0A_929_MONOMER
   KEGG R03269

14. ATP:pantothenate 4'-phosphotransferase (MNXR5843_i), EC 2.7.1.33, 2.7.1.34
   H(+) + D-pantetheine 4'-phosphate + ADP ⇌ pantetheine + ATP  (intracellular)
   Genes: Moth_0146
   KEGG R02971

15. ATP:pantetheine-4'-phosphate adenylyltransferase (MNXR4514_i), EC 2.7.7.3
   H(+) + ATP + D-pantetheine 4'-phosphate ⇌ diphosphate(3-) + 3'-dephospho-CoA(2-)  (intracellular)
   Genes: Moth_1871 or MetaCyc_GH0A_1941_MONOMER
   KEGG R03035

16. ATP:dephospho-CoA 3'-phosphotransferase (MNXR1772_i), EC 2.7.1.24
   H(+) + CoA + ADP ⇌ ATP + 3'-dephospho-CoA(2-)  (intracellular)
   Genes: Moth_1838 or MetaCyc_GH0A_1907_MONOMER
   KEGG R00130

17. Dephospho-CoA nucleotidohydrolase (MNXR1773_i), EC 3.6.1.9
   H2O + 3'-dephospho-CoA(2-) ⇌ 2 H(+) + AMP + D-pantetheine 4'-phosphate  (intracellular)
   Genes: Moth_1871
   KEGG R03036

18. (R)-4'-Phosphopantothenate:L-cysteine ligase (MNXR4401_i), EC 6.3.2.5
   H(+) + diphosphate(3-) + AMP + N-[(R)-4-phosphonatopantothenoyl]-L-cysteinate ⇌ ATP + (R)-4'-phosphopantothenate + L-cysteine zwitterion  (intracellular)
   Genes: Moth_0893
   KEGG R04230

19. (R)-4'-Phosphopantothenate:L-cysteine ligase (MNXR4400_i), EC 6.3.2.5
   (R)-4'-phosphopantothenate + L-cysteine zwitterion + CTP(3-) ⇌ H(+) + diphosphate(3-) + CMP + N-[(R)-4-phosphonatopantothenoyl]-L-cysteinate  (intracellular)
   Genes: Moth_0893 or MetaCyc_GH0A_929_MONOMER
   KEGG R04231

20. ATP:pantothenate 4'-phosphotransferase (MNXR15661_i), EC 2.7.1.33
   H(+) + N-[(R)-4-phosphonatopantothenoyl]-L-cysteinate + ADP ⇌ ATP + N-[(R)-pantothenoyl]-L-cysteinate  (intracellular)
   Genes: Moth_0146
   KEGG R04391

21. ATP:pantothenate 4'-phosphotransferase (MNXR4362_i), EC 2.7.1.33
   H(+) + (R)-4'-phosphopantothenate + ADP ⇌ ATP + (R)-pantothenate  (intracellular)
   Genes: Moth_0146 or MetaCyc_GH0A_157_MONOMER
   KEGG R03018

22. CoA:apo-[acyl-carrier-protein] pantetheinephosphotransferase (MNXR35618_i), EC 2.7.8.-, 2.7.8.7
   CoA + apo-[acyl-carrier protein] ⇌ adenosine 3',5'-bisphosphate + holo-[acyl-carrier protein]  (intracellular)
   Genes: Moth_2169
   KEGG R01625

Genes: Moth_1997, MetaCyc_GH0A_1029_MONOMER, MetaCyc_GH0A_2073_MONOMER, Moth_2260, MetaCyc_GH0A_2341_MONOMER, Moth_2259, MetaCyc_GH0A_2340_MONOMER, Moth_2256, Moth_2257, Moth_2258, MetaCyc_GH0A_2337_MONOMER, MetaCyc_GH0A_2338_MONOMER, MetaCyc_GH0A_2339_MONOMER, Moth_0141, MetaCyc_GH0A_152_MONOMER, Moth_0142, MetaCyc_GH0A_153_MONOMER, Moth_1838, MetaCyc_GH0A_1907_MONOMER, Moth_2169, Moth_0146, Moth_0893, MetaCyc_GH0A_929_MONOMER, MetaCyc_GH0A_157_MONOMER, Moth_0121, MetaCyc_GH0A_131_MONOMER, Moth_1350, MetaCyc_GH0A_1406_MONOMER, Moth_1871, MetaCyc_GH0A_1941_MONOMER